Cardiolipin Biosynthesis CL(i-12:0/i-19:0/i-14:0/a-21:0) (SMP0053472, PW054380)

Organism: Homo sapiens
Category: Disease

Reactions:
1. NADH + Dihydroxyacetone phosphate + Hydrogen Ion => NAD + Glycerol 3-phosphate; catalysed by Glycerol-3-phosphate dehydrogenase [NAD(+)], cytoplasmic (GPD1)
2. Isododecanoyl-CoA + Glycerol 3-phosphate => Coenzyme A + LPA(i-12:0/0:0); catalysed by Glycerol-3-phosphate acyltransferase 1, mitochondrial (GPAM)
3. LPA(i-12:0/0:0) + Isononadecanoyl-CoA => Coenzyme A + PA(i-12:0/i-19:0); catalysed by 1-acyl-sn-glycerol-3-phosphate acyltransferase epsilon (AGPAT5)
4. Cytidine triphosphate + PA(i-12:0/i-19:0) => CDP-DG(i-12:0/i-19:0) + Pyrophosphate; catalysed by Phosphatidate cytidylyltransferase 2 (CDS2); EC 2.7.7.41
5. CDP-DG(i-12:0/i-19:0) + Glycerol 3-phosphate => Cytidine monophosphate + PGP(i-12:0/i-19:0); catalysed by CDP-diacylglycerol--glycerol-3-phosphate 3-phosphatidyltransferase, mitochondrial (PGS1); EC 2.7.8.5
6. Water + PGP(i-12:0/i-19:0) => PG(i-12:0/i-19:0) + Phosphate; catalysed by Phosphatidylglycerophosphatase and protein-tyrosine phosphatase 1 (PTPMT1)
7. CDP-DG(i-14:0/a-21:0) + PG(i-12:0/i-19:0) => Cytidine monophosphate + CL(i-12:0/i-19:0/i-14:0/a-21:0); catalysed by Cardiolipin synthase (CRLS1)

Linked pathways:
Glycolysis via Dihydroxyacetone phosphate

Proteins:
Phosphatidate cytidylyltransferase 2 (CDS2, O95674); Cardiolipin synthase (CRLS1, Q9UJA2); CDP-diacylglycerol--glycerol-3-phosphate 3-phosphatidyltransferase, mitochondrial (PGS1, Q32NB8); Glycerol-3-phosphate acyltransferase 1, mitochondrial (GPAM, Q9HCL2); Glycerol-3-phosphate dehydrogenase [NAD(+)], cytoplasmic (GPD1, P21695); Phosphatidylglycerophosphatase and protein-tyrosine phosphatase 1 (PTPMT1, Q8WUK0); 1-acyl-sn-glycerol-3-phosphate acyltransferase epsilon (AGPAT5, Q9NUQ2)

Metabolites:
CDP-DG(i-12:0/i-19:0); CDP-DG(i-14:0/a-21:0); CL(i-12:0/i-19:0/i-14:0/a-21:0); Coenzyme A; Cytidine monophosphate; Cytidine triphosphate; Dihydroxyacetone phosphate; Glycerol 3-phosphate; Hydrogen Ion; Isododecanoyl-CoA; Isononadecanoyl-CoA; LPA(i-12:0/0:0); NAD; NADH; PA(i-12:0/i-19:0); PG(i-12:0/i-19:0); PGP(i-12:0/i-19:0); Phosphate; Pyrophosphate; Water

Summary:
Cardiolipin (CL) is an important component of the inner mitochondrial membrane where it constitutes about 20% of the total lipid composition. It is essential for the optimal function of numerous enzymes that are involved in mitochondrial energy metabolism. (Wikipedia) Cardiolipin biosynthesis occurs mainly in the mitochondria, but there also exists an alternative synthesis route for CDP-diacylglycerol that takes place in the endoplasmic reticulum. This second route may supplement this pathway. All membrane-localized enzymes are coloured dark green in the image. First, dihydroxyacetone phosphate (or glycerone phosphate) from glycolysis is used by the cytosolic enzyme glycerol-3-phosphate dehydrogenase [NAD(+)] to synthesize sn-glycerol 3-phosphate. Second, the mitochondrial outer membrane enzyme glycerol-3-phosphate acyltransferase esterifies an acyl-group to the sn-1 position of sn-glycerol 3-phosphate to form 1-acyl-sn-glycerol 3-phosphate (lysophosphatidic acid or LPA). Third, the enzyme 1-acyl-sn-glycerol-3-phosphate acyltransferase converts LPA into phosphatidic acid (PA or 1,2-diacyl-sn-glycerol 3-phosphate) by esterifying an acyl-group to the sn-2 position of the glycerol backbone. PA is then transferred to the inner mitochondrial membrane to continue cardiolipin synthesis. Fourth, magnesium-dependent phosphatidate cytidylyltransferase catalyzes the conversion of PA into CDP-diacylglycerol. Fifth, CDP-diacylglycerol--glycerol-3-phosphate 3-phosphatidyltransferase synthesizes phosphatidylglycerophosphate (PGP). Sixth, phosphatidylglycerophosphatase and protein-tyrosine phosphatase dephosphorylates PGP to form phosphatidylglycerol (PG). Last, cardiolipin synthase catalyzes the synthesis of cardiolipin by transferring a phosphatidyl group from a second CDP-diacylglycerol to PG. It requires a divalent metal cation cofactor. Newly synthesized cardiolipins undergo remodeling, a process carried out by the enzyme tafazzin. A mutated tafazzin gene disrupts this post-synthetic remodeling and causes Barth syndrome (BTHS), an X-linked human disease (PMID: 16973164). BTHS patients seem to lack acyl specificity and consequently, many potential cardiolipin species can exist (PMID: 16226238).

References:
PMID 16678169, PMID 21173190, PMID 22409430, PMID 18238778, PMID 16460752, PMID 24549054, PMID 7772607, PMID 14702039, PMID 17974005